One subsystem of 671223.3 (emmamglass/ProbioticsAndWomensHealth), a genome-scale metabolic model of Cutibacterium modestum: 28 reactions and 30 genes.
The model file names no subsystems; reactions are grouped by the subsystem or pathway that their identifiers have in BiGG, VMH, KEGG or MetaCyc, so a group may be only a fragment of its pathway.
Identifiers like maqu:Maq22A_c12675 are KEGG genes, often of other species, which seem to stand in for this genome's matching genes.

1. N-acetyl-L-citrulline amidohydrolase, EC 3.5.1.16
   N-Acetyl-L-citrulline + H2O ⇌ Acetate + Citrulline  (cytosol)
   Genes: maqu:Maq22A_c12675

2. 2-N-acetyl-L-ornithine amidohydrolase, EC 3.5.1.14, 3.5.1.16
   N-Acetylornithine + H2O ⇌ Ornithine + Acetate  (cytosol)
   Genes: maqu:Maq22A_c12675

3. 2-N-acetyl-L-ornithine:L-glutamate N-acetyltransferase, EC 2.3.1.35
   L-Glutamate + N-Acetylornithine ⇌ Ornithine + N-Acetyl-L-glutamate  (cytosol)
   Genes: prl:BCB70_03355

4. Ornithine Decarboxylase, EC 4.1.1.17
   Ornithine + H+ → CO2 + Putrescine  (cytosol)
   Genes: nsh:GXM_10276

5. Acetyl-Coa:Putrescine N-Acetyltransferase, EC 2.3.1.57
   Acetyl-CoA + Putrescine → N-Acetylputrescine + CoA + H+  (cytosol)
   Genes: pnu:Pnuc_1664

6. N-Acetylputrescine:oxygen, EC 1.4.3.4
   H2O + O2 + N-Acetylputrescine → N4-Acetylaminobutanal + NH3 + H2O2  (cytosol)
   Genes: prl:BCB70_05330

7. L-Ornithine Ammonia-Lyase (Cyclizing; L-Proline-Forming), EC 4.3.1.12
   Ornithine → L-Proline + NH3  (cytosol)
   Genes: pac:PPA1289 or car:cauri_1343

8. 1-pyrroline-5-carboxylate reductase, EC 1.5.1.2
   L-Proline + NADP ⇌ 1-Pyrroline-5-carboxylate + NADPH + 2 H+  (cytosol)
   Genes: acij:JS278_00711 or prl:BCB70_04890

9. 1-pyrroline-5-carboxylate reductase, EC 1.5.1.2
   NAD + L-Proline ⇌ NADH + 2 H+ + 1-Pyrroline-5-carboxylate  (cytosol)
   Genes: acij:JS278_00711 or prl:BCB70_04890

10. Proline Racemase, EC 5.1.1.4
   L-Proline → D-Proline  (cytosol)
   Genes: hdi:HDIA_0807

11. 5-Aminopentanoate:lipoate oxidoreductase (cyclizing), EC 1.21.4.1
   (R)-Lipoic acid + 5-Aminopentanoate ⇌ D-Proline + Dihydrolipoate  (cytosol)
   Genes: prl:BCB70_06960

12. Carbamoyl-phosphate:L-ornithine carbamoyltransferase, EC 2.1.3.3
   Ornithine + Carbamoylphosphate → Phosphate + H+ + Citrulline  (cytosol)
   Genes: prl:BCB70_11635

13. ACETYLGLUTKIN-RXN, EC 2.7.2.8
   N-Acetyl-L-glutamate + ATP ⇌ n-acetylglutamyl-phosphate + ADP  (cytosol)
   Genes: prl:BCB70_03350

14. N-Acetyl-G-Glutamyl-Phosphate Reductase, Irreversible, Mitochondrial, EC 1.2.1.38
   NADPH + H+ + n-acetylglutamyl-phosphate ⇌ NADP + Phosphate + 2-Acetamido-5-oxopentanoate  (cytosol)
   Genes: prl:BCB70_03360

15. 2-N-acetyl-L-ornithine:2-oxoglutarate 5-aminotransferase, EC 2.6.1.11
   2-Oxoglutarate + N-Acetylornithine ⇌ 2-Acetamido-5-oxopentanoate + L-Glutamate  (cytosol)
   Genes: prl:BCB70_03345

16. Amino-Acid N-Acetyltransferase, EC 2.3.1.1
   Acetyl-CoA + L-Glutamate → CoA + H+ + N-Acetyl-L-glutamate  (cytosol)
   Genes: prl:BCB70_03355 or phw:G7075_01715 or vbo:CKY39_00080 or pos:DT070_16340

17. L-Glutamate 5-semialdehyde:NAD+ oxidoreductase, EC 1.2.1.88, 1.5.1.12
   H2O + NAD + L-Glutamate5-semialdehyde ⇌ NADH + L-Glutamate + 2 H+  (cytosol)
   Genes: stan:STA3757_27680 or prl:BCB70_11775

18. L-erythro-4-Hydroxyglutamate:2-oxoglutarate aminotransferase, EC 2.6.1.1, 2.6.1.23
   (2S,4R)-2-amino-4-hydroxypentanedioate + 2-Oxoglutarate ⇌ (2R)-2-hydroxy-4-oxopentanedioate + L-Glutamate  (cytosol)
   Genes: pmut:DPM13_18890

19. ATP-L-glutamate 5-phosphotransferase, EC 2.7.2.11
   ATP + L-Glutamate ⇌ ADP + L-Glutamyl 5-phosphate  (cytosol)
   Genes: prl:BCB70_00770

20. Glutamate-5-Semialdehyde Dehydrogenase, Glyoxysome, EC 1.2.1.41
   L-Glutamyl 5-phosphate + NADPH + H+ → L-Glutamate5-semialdehyde + NADP + Phosphate  (cytosol)
   Genes: prl:BCB70_00775

21. 4-Guanidinobutanamide amidohydrolase, EC 3.5.1.4
   4-Guanidinobutanamide + H2O → 4-Guanidinobutanoate + NH3  (cytosol)
   Genes: bsed:DN745_04490 or lagg:B0E33_10030 or prl:BCB70_08150

22. HPROa, EC 1.5.1.2
   trans-4-Hydroxy-L-proline + NAD ⇌ 3-Hydroxy-L-1-pyrroline-5-carboxylate + NADH + 2 H+  (cytosol)
   Genes: acij:JS278_00711 or prl:BCB70_04890

23. L-hydroxyproline dehydrogenase (NADP), EC 1.5.1.2
   NADP + trans-4-Hydroxy-L-proline ⇌ NADPH + 2 H+ + 3-Hydroxy-L-1-pyrroline-5-carboxylate  (cytosol)
   Genes: acij:JS278_00711 or prl:BCB70_04890

24. L-erythro-4-Hydroxyglutamate:NAD+ oxidoreductase, EC 1.5.1.12, 1.5.99.8
   4-Hydroxy-L-glutamate + NADH + 2 H+ ⇌ L-4-Hydroxyglutamatesemialdehyde + H2O + NAD  (cytosol)
   Genes: stan:STA3757_27680 or prl:BCB70_11775

25. rxn05124, EC 1.4.3.-, 1.4.3.M3
   gamma-L-Glutamylputrescine + H2O + O2 → gamma-glutamyl-gamma-butyraldehyde + NH3 + H2O2  (cytosol)
   Genes: bac:BamMC406_5161

26. ARGININE-DEIMINASE-RXN, EC 3.5.3.6
   H2O + L-Arginine → NH3 + Citrulline  (cytosol)
   Genes: prl:BCB70_11630

27. Creatinine iminohydrolase, EC 3.5.4.1, 3.5.4.21
   Creatinine + H2O + H+ ⇌ N-Methylhydantoin + NH3  (cytosol)
   Genes: sfa:Sfla_2548

28. Urea-1-carboxylate amidohydrolase, EC 3.5.1.54
   Allophanate + H2O + 3 H+ → 2 CO2 + 2 NH3  (cytosol)
   Genes: acb:A1S_1269

Genes: prl:BCB70_03350, maqu:Maq22A_c12675, prl:BCB70_03345, prl:BCB70_03355, phw:G7075_01715, vbo:CKY39_00080, pos:DT070_16340, prl:BCB70_00775, bsed:DN745_04490, lagg:B0E33_10030, prl:BCB70_08150, acij:JS278_00711, prl:BCB70_04890, nsh:GXM_10276, prl:BCB70_06960, pac:PPA1289, car:cauri_1343, prl:BCB70_11635, stan:STA3757_27680, prl:BCB70_11775, hdi:HDIA_0807, pmut:DPM13_18890, prl:BCB70_00770, pnu:Pnuc_1664, bac:BamMC406_5161, prl:BCB70_11630, prl:BCB70_03360, prl:BCB70_05330, sfa:Sfla_2548, acb:A1S_1269

Subsystem: Arginine and proline metabolism